Pathway: Biosynthesis of various plant secondary metabolites - Salmonella enterica subsp. enterica serovar Typhimurium var. 5- CFSAN001921
KEGG pathway setc00999
Organism: Salmonella enterica subsp. enterica serovar Typhimurium var. 5- CFSAN001921 (Prokaryotes > Bacteria > Enterobacteria > Salmonella)
The steps and any description are KEGG's general ones. This genome's genes are matched to them by orthology.
Class: Metabolism > Biosynthesis of other secondary metabolites

[Reactions]
  L-Methionine => S-Adenosyl-L-methionine. Orthophosphate + Diphosphate + S-Adenosyl-L-methionine <=> ATP + L-Methionine + H2O (R00177, EC 2.5.1.6). Catalysed by S-adenosylmethionine synthetase: CFSAN001921_01580.
  cis-beta-D-Glucosyl-2-hydroxycinnamate => cis-2-Hydroxycinnamate. cis-beta-D-Glucosyl-2-hydroxycinnamate + H2O <=> cis-2-Hydroxycinnamate + D-Glucose (R04998, EC 3.2.1.21). Catalysed by beta-glucosidase: CFSAN001921_05955.
  3-Dehydroshikimate => 3,5-Dehydroshikimate. 3-Dehydroshikimate + NADP+ <=> 3,5-Dehydroshikimate + NADPH + H+ (R12885, EC 1.1.1.25). Catalysed by shikimate dehydrogenase: CFSAN001921_23430.
